A KEGG organism pathway
Organism: Burkholderia sp. KJ006 (Prokaryotes > Bacteria > Betaproteobacteria > Burkholderia)
Derived from the reference map by orthology, which does not show that the pathway is active here.

[Genes]
  MYA_5304: Ku domain protein [K10979]
  MYA_5305: ATP-dependent DNA ligase clustered with Ku protein, LigD [K01971; EC 6.5.1.1]

The pathway described above: Non-homologous end-joining - Burkholderia sp. KJ006
KEGG pathway buk03450
Class: Genetic Information Processing > Replication and repair
